Transport, Outer Membrane Porin in an organism or community that the file does not name (part 1 of 2)
Subsystem of SRR9220579.asm1 (Gibbons-Lab/2021_microbiome_course_data), a genome-scale metabolic model of an organism or community that the file does not name. It holds 286 reactions and 12 genes.
The model file names no subsystems; reactions are grouped by the subsystem or pathway that their identifiers have in BiGG, VMH, KEGG or MetaCyc, so a group may be only a fragment of its pathway.

reaction | equation | compartment | EC | gene rule | PMID
(R)-Propane-1,2-diol transport via diffusion (extracellular to periplasm) | (R)-Propane-1,2-diol [extracellular space] ⇌ (R)-Propane-1,2-diol [periplasm] | several | - | k141_1241_2 or k141_143_21 or k141_1653_20 or k141_727_25 | -
(S)-Propane-1,2-diol transport via diffusion (extracellular to periplasm) | (S)-Propane-1,2-diol [extracellular space] ⇌ (S)-Propane-1,2-diol [periplasm] | several | - | k141_1241_2 or k141_143_21 or k141_1653_20 or k141_727_25 | -
23cAMP transport via diffusion (extracellular to periplasm) | 2',3'-Cyclic AMP [extracellular space] ⇌ 2',3'-Cyclic AMP [periplasm] | several | - | k141_1241_2 or k141_143_21 or k141_1653_20 or k141_727_25 or k141_834_9 | -
23cCMP transport via diffusion (extracellular to periplasm) | 2',3'-Cyclic CMP [extracellular space] ⇌ 2',3'-Cyclic CMP [periplasm] | several | - | k141_1241_2 or k141_143_21 or k141_1653_20 or k141_727_25 or k141_834_9 | -
23cGMP transport via diffusion (extracellular to periplasm) | 2',3'-Cyclic GMP [extracellular space] ⇌ 2',3'-Cyclic GMP [periplasm] | several | - | k141_1241_2 or k141_143_21 or k141_1653_20 or k141_727_25 or k141_834_9 | -
23cUMP transport via diffusion (extracellular to periplasm) | 2',3'-Cyclic UMP [extracellular space] ⇌ 2',3'-Cyclic UMP [periplasm] | several | - | k141_1241_2 or k141_143_21 or k141_1653_20 or k141_727_25 or k141_834_9 | -
2,3-diaminopropionate transport via diffusion | 2,3-diaminopropionate [extracellular space] ⇌ 2,3-diaminopropionate [periplasm] | several | - | k141_1241_2 or k141_143_21 or k141_1653_20 or k141_727_25 or k141_834_9 | -
Meso-2,6-Diaminoheptanedioate transport via diffusion (extracellular to periplasm) | Meso-2,6-Diaminoheptanedioate [extracellular space] ⇌ Meso-2,6-Diaminoheptanedioate [periplasm] | several | - | k141_1241_2 or k141_143_21 or k141_1653_20 or k141_727_25 or k141_834_9 | -
D Glycerate 2 phosphate transport via diffusion extracellular to periplasm | D-Glycerate 2-phosphate [extracellular space] ⇌ D-Glycerate 2-phosphate [periplasm] | several | - | k141_1241_2 or k141_143_21 or k141_1653_20 or k141_727_25 | -
Dihydroxyphenylacetaldehyde transport via diffusion (extracellular to periplasm) | 3,4-Dihydroxyphenylacetaldehyde [extracellular space] ⇌ 3,4-Dihydroxyphenylacetaldehyde [periplasm] | several | - | k141_1241_2 or k141_143_21 or k141_1653_20 or k141_727_25 or k141_834_9 | -
3AMP transport via diffusion (extracellular to periplasm) | 3 AMP [extracellular space] ⇌ 3 AMP [periplasm] | several | - | k141_1241_2 or k141_143_21 or k141_1653_20 or k141_727_25 or k141_834_9 | -
3CMP transport via diffusion (extracellular to periplasm) | 3 CMP [extracellular space] ⇌ 3 CMP [periplasm] | several | - | k141_1241_2 or k141_143_21 or k141_1653_20 or k141_727_25 or k141_834_9 | -
3GMP transport via diffusion (extracellular to periplasm) | Guanosine 3 phosphate [extracellular space] ⇌ Guanosine 3 phosphate [periplasm] | several | - | k141_1241_2 or k141_143_21 or k141_1653_20 or k141_727_25 or k141_834_9 | -
LalaDgluMdap (tripeptide) transport via diffusion (extracellular to periplasm) | L-alanine-D-glutamate-meso-2,6-diaminoheptanedioate [extracellular space] ⇌ L-alanine-D-glutamate-meso-2,6-diaminoheptanedioate [periplasm] | several | - | k141_1241_2 or k141_143_21 or k141_1653_20 or k141_727_25 or k141_834_9 | -
3 Phospho D glycerate transport via diffusion extracellular to periplasm | 3-Phospho-D-glycerate [extracellular space] ⇌ 3-Phospho-D-glycerate [periplasm] | several | - | k141_1241_2 or k141_143_21 or k141_1653_20 or k141_727_25 | -
3UMP transport via diffusion (extracellular to periplasm) | 3 UMP [extracellular space] ⇌ 3 UMP [periplasm] | several | - | k141_1241_2 or k141_143_21 or k141_1653_20 or k141_727_25 or k141_834_9 | -
3 hydroxyphenylacetic acid transport via diffusion extracellular to periplasm | 3 Hydroxyphenylacetic acid C8H8O3 [extracellular space] ⇌ 3 Hydroxyphenylacetic acid C8H8O3 [periplasm] | several | - | k141_1241_2 or k141_143_21 or k141_1653_20 or k141_727_25 | -
4-hydroxyphenylacetaldehyde transport via diffusion (extracellular to periplasm) | 4-Hydroxyphenylacetaldehyde [extracellular space] ⇌ 4-Hydroxyphenylacetaldehyde [periplasm] | several | - | k141_1241_2 or k141_143_21 or k141_1653_20 or k141_727_25 or k141_834_9 | -
LalaDgluMdapDala (pentapeptide) transport via diffusion (extracellular to periplasm) | L-alanine-D-glutamate-meso-2,6-diaminoheptanedioate-D-alanine [extracellular space] ⇌ L-alanine-D-glutamate-meso-2,6-diaminoheptanedioate-D-alanine [periplasm] | several | - | k141_1241_2 or k141_143_21 or k141_1653_20 or k141_727_25 or k141_834_9 | -
4 hydroxyphenylacetate transport via diffusion extracellular to periplasm | 4 Hydroxyphenylacetic acid C8H8O3 [extracellular space] ⇌ 4 Hydroxyphenylacetic acid C8H8O3 [periplasm] | several | - | k141_1241_2 or k141_143_21 or k141_1653_20 or k141_727_25 | -
5-Dehydro-D-gluconate transport via diffusion (extracellular to periplasm) | 5-Dehydro-D-gluconate [extracellular space] ⇌ 5-Dehydro-D-gluconate [periplasm] | several | - | k141_1241_2 or k141_143_21 or k141_1653_20 or k141_727_25 or k141_834_9 | -
5-Methylthio-D-ribose transport via proton diffusion (extracellular to periplasm) | 5-Methylthio-D-ribose [extracellular space] ⇌ 5-Methylthio-D-ribose [periplasm] | several | - | k141_1241_2 or k141_143_21 or k141_1653_20 or k141_727_25 | -
4-aminobutyrate transport via diffusion (extracellular to periplasm) | 4-Aminobutanoate [extracellular space] ⇌ 4-Aminobutanoate [periplasm] | several | - | k141_1241_2 or k141_143_21 or k141_1653_20 or k141_727_25 or k141_834_9 | -
Acetoacetate transport via diffusion (extracellular to periplasm) | Acetoacetate [extracellular space] ⇌ Acetoacetate [periplasm] | several | - | k141_1241_2 or k141_143_21 or k141_1653_20 or k141_727_25 | -
Acetaldehyde transport via diffusion (extracellular to periplasm) | Acetaldehyde [extracellular space] ⇌ Acetaldehyde [periplasm] | several | - | k141_1241_2 or k141_143_21 or k141_1653_20 or k141_727_25 or k141_834_9 | -
N-acetyl-D-galactosamine 1-phosphate transport via diffusion (extracellular to periplasm) | N-Acetyl-D-galactosamine 1-phosphate [extracellular space] ⇌ N-Acetyl-D-galactosamine 1-phosphate [periplasm] | several | - | k141_1241_2 or k141_143_21 or k141_1653_20 or k141_727_25 or k141_834_9 | -
N-acetyl-D-galactosamine transport via diffusion (extracellular to periplasm) | N-Acetyl-D-galactosamine [extracellular space] ⇌ N-Acetyl-D-galactosamine [periplasm] | several | - | k141_1241_2 or k141_143_21 or k141_1653_20 or k141_727_25 or k141_834_9 | -
N-acetyl-D-glucosamine 1-phosphate transport via diffusion (extracellular to periplasm) | N-Acetyl-D-glucosamine 1-phosphate [extracellular space] ⇌ N-Acetyl-D-glucosamine 1-phosphate [periplasm] | several | - | k141_1241_2 or k141_143_21 or k141_1653_20 or k141_727_25 or k141_834_9 | -
N-Acetyl-D-glucosamine transport via diffusion (extracellular to periplasm) | N-Acetyl-D-glucosamine [extracellular space] ⇌ N-Acetyl-D-glucosamine [periplasm] | several | - | k141_1241_2 or k141_143_21 or k141_1653_20 or k141_727_25 or k141_834_9 | -
N-acetyl-D-mannosamine transport via diffusion (extracellular to periplasm) | N-Acetyl-D-mannosamine [extracellular space] ⇌ N-Acetyl-D-mannosamine [periplasm] | several | - | k141_1241_2 or k141_143_21 or k141_1653_20 or k141_727_25 or k141_834_9 | -
N-acetylmuramate transport via diffusion (extracellular to periplasm) | N-Acetylmuramate [extracellular space] → N-Acetylmuramate [periplasm] | several | - | k141_1241_2 or k141_143_21 or k141_1653_20 or k141_727_25 or k141_834_9 | -
Cisaconitat transport via diffusion extracellular to periplasm | Cis-Aconitate [extracellular space] ⇌ Cis-Aconitate [periplasm] | several | - | k141_1241_2 or k141_143_21 or k141_1653_20 or k141_727_25 | -
O-Acetyl-L-serine transport via diffusion (extracellular to periplasm) | O-Acetyl-L-serine [extracellular space] ⇌ O-Acetyl-L-serine [periplasm] | several | - | k141_1241_2 or k141_143_21 or k141_1653_20 or k141_727_25 or k141_834_9 | -
Acetate transport via diffusion (extracellular to periplasm) | Acetate [extracellular space] ⇌ Acetate [periplasm] | several | - | k141_1241_2 or k141_143_21 or k141_1653_20 or k141_727_25 or k141_834_9 | -
Adenine transport via diffusion (extracellular to periplasm) | Adenine [extracellular space] ⇌ Adenine [periplasm] | several | - | k141_1241_2 or k141_143_21 or k141_1653_20 or k141_727_25 or k141_834_9 | -
AEP transport via diffusion extracellular to periplasm | 2-Aminoethylphosphonate [extracellular space] ⇌ 2-Aminoethylphosphonate [periplasm] | several | - | k141_1241_2 or k141_143_21 or k141_1653_20 or k141_727_25 | -
Agmatine transport via diffusion (extracellular to periplasm) | Agmatine [extracellular space] ⇌ Agmatine [periplasm] | several | - | k141_1241_2 or k141_143_21 or k141_1653_20 or k141_727_25 or k141_834_9 | -
Aminoimidazole riboside transport via diffusion extracellular to periplasm | Aminoimidazole-riboside [extracellular space] ⇌ Aminoimidazole-riboside [periplasm] | several | - | k141_1241_2 or k141_143_21 or k141_1653_20 or k141_727_25 | -
Alpha-ketoglutarate transport via diffusion (extracellular to periplasm) | 2-Oxoglutarate [extracellular space] ⇌ 2-Oxoglutarate [periplasm] | several | - | k141_1241_2 or k141_143_21 or k141_1653_20 or k141_727_25 or k141_834_9 | -
D-alanyl-D-alanine (DalaDala) transport via diffusion (extracellular to periplasm) | D-Alanyl-D-alanine [extracellular space] ⇌ D-Alanyl-D-alanine [periplasm] | several | - | k141_1241_2 or k141_143_21 or k141_1653_20 or k141_727_25 or k141_834_9 | -
L-alanine transport via diffusion (extracellular to periplasm) | L-Alanine [extracellular space] ⇌ L-Alanine [periplasm] | several | - | k141_1241_2 or k141_143_21 or k141_1653_20 or k141_727_25 or k141_834_9 | -
Allantoin transport via diffusion (extracellular to periplasm) | Allantoin [extracellular space] ⇌ Allantoin [periplasm] | several | - | k141_1241_2 or k141_143_21 or k141_1653_20 or k141_727_25 | -
Allose transport via diffusion (extracellular to periplasm) | D-Allose [extracellular space] ⇌ D-Allose [periplasm] | several | - | k141_1241_2 or k141_143_21 or k141_1653_20 or k141_727_25 or k141_834_9 | -
AMP transport via diffusion (extracellular to periplasm) | AMP [extracellular space] ⇌ AMP [periplasm] | several | - | k141_1241_2 or k141_143_21 or k141_1653_20 or k141_727_25 or k141_834_9 | -
GlcNAc-anhMurNAc transport via diffusion (extracellular to periplasm) | N-Acetyl-D-glucosamine(anhydrous)N-Acetylmuramic acid [extracellular space] ⇌ N-Acetyl-D-glucosamine(anhydrous)N-Acetylmuramic acid [periplasm] | several | - | k141_1241_2 or k141_143_21 or k141_1653_20 or k141_727_25 or k141_834_9 | -
Arbutin transport via diffusion (extracellular to periplasm) | Arbutin [extracellular space] → Arbutin [periplasm] | several | - | k141_1241_2 or k141_143_21 or k141_1653_20 or k141_727_25 | -
L-arabinose transport via diffusion (extracellular to periplasm) | L-Arabinose [extracellular space] ⇌ L-Arabinose [periplasm] | several | - | k141_1241_2 or k141_143_21 or k141_1653_20 or k141_727_25 or k141_834_9 | -
L-arginine transport via diffusion (extracellular to periplasm) | L-Arginine [extracellular space] ⇌ L-Arginine [periplasm] | several | - | k141_1241_2 or k141_143_21 or k141_1653_20 or k141_727_25 or k141_834_9 | -
L-ascorbate transport via diffusion (extracellular to periplasm) | L-Ascorbate [extracellular space] ⇌ L-Ascorbate [periplasm] | several | - | k141_1241_2 or k141_143_21 or k141_1653_20 or k141_727_25 or k141_834_9 | -
L-asparagine transport via diffusion (extracellular to periplasm) | L-Asparagine [extracellular space] ⇌ L-Asparagine [periplasm] | several | - | k141_1241_2 or k141_143_21 or k141_1653_20 or k141_727_25 or k141_834_9 | -
Arsenite transport via diffusion (extracellular to periplasm) | Arsenite [extracellular space] ⇌ Arsenite [periplasm] | several | - | k141_1241_2 or k141_143_21 or k141_1653_20 or k141_727_25 or k141_834_9 | -
L-aspartate transport via diffusion (extracellular to periplasm) | L-Aspartate [extracellular space] ⇌ L-Aspartate [periplasm] | several | - | k141_1241_2 or k141_143_21 or k141_1653_20 or k141_727_25 or k141_834_9 | -
Beta-alanine transport via diffusion (extracellular to periplasm) | Beta-Alanine [extracellular space] ⇌ Beta-Alanine [periplasm] | several | - | k141_1241_2 or k141_143_21 or k141_1653_20 or k141_727_25 or k141_834_9 | -
Biotin transport via diffusion (extracellular to periplasm) | Biotin [extracellular space] ⇌ Biotin [periplasm] | several | - | k141_1241_2 or k141_143_21 or k141_1653_20 or k141_727_25 | -
Butanesulfonate transport via diffusion (extracellular to periplasm) | Butanesulfonate [extracellular space] ⇌ Butanesulfonate [periplasm] | several | - | k141_1241_2 or k141_143_21 or k141_1653_20 or k141_727_25 or k141_834_9 | -
Butyrate transport via diffusion (extracellular to periplasm) | Butyrate (n-C4:0) [extracellular space] ⇌ Butyrate (n-C4:0) [periplasm] | several | - | k141_1241_2 or k141_143_21 or k141_1653_20 or k141_727_25 or k141_834_9 | -
Calcium (Ca+2) transport via diffusion (extracellular to periplasm) | Calcium [extracellular space] ⇌ Calcium [periplasm] | several | 3.6.3.8 | k141_1241_2 or k141_143_21 or k141_1653_20 or k141_727_25 or k141_834_9 | -
Cadmium (Cd+2) transport via diffusion (extracellular to periplasm) | Cadmium [extracellular space] ⇌ Cadmium [periplasm] | several | - | k141_1241_2 or k141_143_21 or k141_1653_20 or k141_727_25 or k141_834_9 | -
L-Cysteinylglycine transport via diffusion (extracellular to periplasm) | Cys Gly [extracellular space] ⇌ Cys Gly [periplasm] | several | - | k141_1241_2 or k141_143_21 or k141_1653_20 or k141_727_25 or k141_834_9 | -
Choline transport via diffusion (extracellular to periplasm) | Choline [extracellular space] ⇌ Choline [periplasm] | several | - | k141_1241_2 or k141_143_21 or k141_1653_20 or k141_727_25 or k141_834_9 | -
Chitobiose transport via diffusion (extracellular to periplasm) | N,N'-diacetylchitobiose [extracellular space] ⇌ N,N'-diacetylchitobiose [periplasm] | several | - | k141_1241_2 or k141_143_21 or k141_1653_20 or k141_1830_21 or k141_727_25 | -
Citrate transport via diffusion (extracellular to periplasm) | Citrate [extracellular space] ⇌ Citrate [periplasm] | several | - | k141_1241_2 or k141_143_21 or k141_1653_20 or k141_727_25 | -
Cellobiose transport transport via diffusion extracellular to periplasm | Cellobiose [extracellular space] ⇌ Cellobiose [periplasm] | several | - | k141_1241_2 or k141_143_21 or k141_1653_20 or k141_727_25 | -
Chloride (Cl-1) transport via diffusion (extracellular to periplasm) | Chloride [extracellular space] ⇌ Chloride [periplasm] | several | - | k141_1241_2 or k141_143_21 or k141_1653_20 or k141_727_25 or k141_834_9 | -
CMP transport via diffusion (extracellular to periplasm) | CMP [extracellular space] ⇌ CMP [periplasm] | several | - | k141_1241_2 or k141_143_21 or k141_1653_20 or k141_727_25 or k141_834_9 | -
Chloramphenicol transport via diffusion (extracellular to periplasm) | Chloramphenicol [extracellular space] ⇌ Chloramphenicol [periplasm] | several | - | k141_1241_2 or k141_143_21 or k141_1653_20 or k141_727_25 | -
CO2 transport via diffusion (extracellular to periplasm) | CO2 [extracellular space] ⇌ CO2 [periplasm] | several | - | k141_1241_2 or k141_143_21 or k141_1653_20 or k141_727_25 or k141_834_9 (can also be spontaneous) | -
Cobalt (Co+2) transport via diffusion (extracellular to periplasm) | Co2+ [extracellular space] ⇌ Co2+ [periplasm] | several | - | k141_1241_2 or k141_143_21 or k141_1653_20 or k141_727_25 or k141_834_9 | -
L-carnitine transport via diffusion (extracellular to periplasm) | L-Carnitine [extracellular space] ⇌ L-Carnitine [periplasm] | several | - | k141_1241_2 or k141_143_21 or k141_1653_20 or k141_727_25 or k141_834_9 | -
Cytosine transport via diffusion (extracellular to periplasm) | Cytosine [extracellular space] ⇌ Cytosine [periplasm] | several | - | k141_1241_2 or k141_143_21 or k141_1653_20 or k141_727_25 or k141_834_9 | -
Copper (Cu+2) transport via diffusion (extracellular to periplasm) | Copper [extracellular space] ⇌ Copper [periplasm] | several | - | k141_1241_2 or k141_143_21 or k141_1653_20 or k141_727_25 or k141_834_9 | -
Copper (Cu+1) transport via diffusion (extracellular to periplasm) | Cu+ [extracellular space] ⇌ Cu+ [periplasm] | several | - | k141_1241_2 or k141_143_21 or k141_1653_20 or k141_727_25 or k141_834_9 | -
Cyanide transport via diffusion (extracellular to periplasm) | Hydrogen cyanide [extracellular space] ⇌ Hydrogen cyanide [periplasm] | several | - | k141_1241_2 or k141_143_21 or k141_1653_20 or k141_727_25 or k141_834_9 | -
Cyanate transport via diffusion (extracellular to periplasm) | Cyanate [extracellular space] ⇌ Cyanate [periplasm] | several | - | k141_1241_2 or k141_143_21 or k141_1653_20 or k141_727_25 or k141_834_9 | -
D-cysteine transport via diffusion (extracellular to periplasm) | D-Cysteine [extracellular space] ⇌ D-Cysteine [periplasm] | several | - | k141_1241_2 or k141_143_21 or k141_1653_20 or k141_727_25 or k141_834_9 | -
L-cysteine transport via diffusion (extracellular to periplasm) | L-Cysteine [extracellular space] ⇌ L-Cysteine [periplasm] | several | - | k141_1241_2 or k141_143_21 or k141_1653_20 or k141_727_25 or k141_834_9 | -
Cytidine transport via diffusion (extracellular to periplasm) | Cytidine [extracellular space] ⇌ Cytidine [periplasm] | several | - | k141_1241_2 or k141_143_21 or k141_1653_20 or k141_727_25 or k141_834_9 | -
D-Alanine transport via diffusion (extracellular to periplasm) | D-Alanine [extracellular space] ⇌ D-Alanine [periplasm] | several | - | k141_1241_2 or k141_143_21 or k141_1653_20 or k141_727_25 or k141_834_9 | -
DAMP transport via diffusion (extracellular to periplasm) | DAMP [extracellular space] ⇌ DAMP [periplasm] | several | - | k141_1241_2 or k141_143_21 or k141_1653_20 or k141_727_25 or k141_834_9 | -
1,5-Diaminopentane transport via diffusion (extracellular to periplasm) | 1,5-Diaminopentane [extracellular space] ⇌ 1,5-Diaminopentane [periplasm] | several | - | k141_1241_2 or k141_143_21 or k141_1653_20 or k141_727_25 or k141_834_9 | -
D-arabinose transport via diffusion (extracellular to periplasm) | D Arabinose [extracellular space] ⇌ D Arabinose [periplasm] | several | - | k141_1241_2 or k141_143_21 or k141_1653_20 or k141_727_25 | -
Decanoate transport via diffusion (extracellular to periplasm) | Decanoate (n-C10:0) [extracellular space] ⇌ Decanoate (n-C10:0) [periplasm] | several | - | k141_1241_2 or k141_143_21 or k141_1653_20 or k141_727_25 or k141_834_9 | -
DCMP transport via diffusion (extracellular to periplasm) | DCMP [extracellular space] ⇌ DCMP [periplasm] | several | - | k141_1241_2 or k141_143_21 or k141_1653_20 or k141_727_25 or k141_834_9 | -
2-dehydro-3-deoxy-D-gluconate transport via diffusion (extracellular to periplasm) | 2-Dehydro-3-deoxy-D-gluconate [extracellular space] ⇌ 2-Dehydro-3-deoxy-D-gluconate [periplasm] | several | - | k141_1241_2 or k141_143_21 or k141_1653_20 or k141_727_25 or k141_834_9 | -
DGMP transport via diffusion (extracellular to periplasm) | DGMP [extracellular space] ⇌ DGMP [periplasm] | several | - | k141_1241_2 or k141_143_21 or k141_1653_20 or k141_727_25 or k141_834_9 | -
Deoxyguanosine transport via diffusion (extracellular to periplasm) | Deoxyguanosine [extracellular space] ⇌ Deoxyguanosine [periplasm] | several | - | k141_1241_2 or k141_143_21 or k141_1653_20 or k141_727_25 or k141_834_9 | -
Dihydroxyacetone transport via diffusion (extracellular to periplasm) | Dihydroxyacetone [extracellular space] ⇌ Dihydroxyacetone [periplasm] | several | - | k141_1241_2 or k141_143_21 or k141_1653_20 or k141_727_25 or k141_834_9 | -
DIMP transport via diffusion (extracellular to periplasm) | DIMP C10H12N4O7P [extracellular space] ⇌ DIMP C10H12N4O7P [periplasm] | several | - | k141_1241_2 or k141_143_21 or k141_1653_20 or k141_727_25 or k141_834_9 | -
Deoxyinosine transport via diffusion (extracellular to periplasm) | Deoxyinosine [extracellular space] ⇌ Deoxyinosine [periplasm] | several | - | k141_1241_2 or k141_143_21 or k141_1653_20 or k141_727_25 or k141_834_9 | -
Dimethyl sulfoxide transport via diffusion (extracellular to periplasm) | Dimethyl sulfoxide [extracellular space] ⇌ Dimethyl sulfoxide [periplasm] | several | - | k141_1241_2 or k141_143_21 or k141_1653_20 or k141_727_25 or k141_834_9 | -
Dimethyl sulfide transport via diffusion (extracellular to periplasm) | Dimethyl sulfide [extracellular space] ⇌ Dimethyl sulfide [periplasm] | several | - | k141_1241_2 or k141_143_21 or k141_1653_20 or k141_727_25 or k141_834_9 | -
Dopamine transport via diffusion (extracellular to periplasm) | Dopamine [extracellular space] ⇌ Dopamine [periplasm] | several | - | k141_1241_2 or k141_143_21 or k141_1653_20 or k141_727_25 or k141_834_9 | -
Doxorubicin transport via diffusion (extracellular to periplasm) | Doxorubicin [extracellular space] ⇌ Doxorubicin [periplasm] | several | - | k141_1241_2 or k141_143_21 or k141_1653_20 or k141_727_25 | -
Deoxyribose transport via diffusion extracellular to periplasm | Deoxyribose [extracellular space] ⇌ Deoxyribose [periplasm] | several | - | k141_1241_2 or k141_143_21 or k141_1653_20 or k141_727_25 | -
D-serine transport via diffusion (extracellular to periplasm) | D-Serine [extracellular space] ⇌ D-Serine [periplasm] | several | - | k141_1241_2 or k141_143_21 or k141_1653_20 or k141_727_25 or k141_834_9 | -
DTMP transport via diffusion (extracellular to periplasm) | DTMP [extracellular space] ⇌ DTMP [periplasm] | several | - | k141_1241_2 or k141_143_21 or k141_1653_20 or k141_727_25 or k141_834_9 | -
DUMP transport via diffusion (extracellular to periplasm) | DUMP [extracellular space] ⇌ DUMP [periplasm] | several | - | k141_1241_2 or k141_143_21 or k141_1653_20 or k141_727_25 or k141_834_9 | -
D-xylonate transport via diffusion (extracellular) | D-Xylonate [extracellular space] ⇌ D-Xylonate [periplasm] | several | - | k141_1241_2 or k141_143_21 or k141_727_25 | -
D-lactate transport via diffusion (extracellular to periplasm) | D-Lactate [extracellular space] ⇌ D-Lactate [periplasm] | several | - | k141_1241_2 or k141_143_21 or k141_1653_20 or k141_727_25 or k141_834_9 | -
Ethanolamine transport via diffusion (extracellular) | Ethanolamine [extracellular space] ⇌ Ethanolamine [periplasm] | several | - | k141_1241_2 or k141_143_21 or k141_1653_20 or k141_727_25 or k141_834_9 | -
Ethanesulfonate transport via diffusion (extracellular to periplasm) | Ethanesulfonate [extracellular space] ⇌ Ethanesulfonate [periplasm] | several | - | k141_1241_2 or k141_143_21 or k141_1653_20 or k141_727_25 or k141_834_9 | -
Ethanol transport via diffusion (extracellular to periplasm) | Ethanol [extracellular space] ⇌ Ethanol [periplasm] | several | - | k141_1241_2 or k141_143_21 or k141_1653_20 or k141_727_25 or k141_834_9 | -
Fructose 6-phosphate transport via diffusion (extracellular to periplasm) | D-Fructose 6-phosphate [extracellular space] ⇌ D-Fructose 6-phosphate [periplasm] | several | - | k141_1241_2 or k141_143_21 or k141_1653_20 or k141_727_25 or k141_834_9 | -
Formaldehyde transport via diffusion (extracellular to periplasm) | Formaldehyde [extracellular space] ⇌ Formaldehyde [periplasm] | several | - | k141_1241_2 or k141_143_21 or k141_1653_20 or k141_727_25 or k141_834_9 | -
Iron (II) transport via diffusion (extracellular to periplasm) | Fe2+ [extracellular space] ⇌ Fe2+ [periplasm] | several | - | k141_1241_2 or k141_138_7 or k141_143_21 or k141_1653_20 or k141_727_25 or k141_834_9 | -
Iron (III) transport via diffusion (extracellular to periplasm) | Iron (Fe3+) [extracellular space] ⇌ Iron (Fe3+) [periplasm] | several | - | k141_1241_2 or k141_143_21 or k141_1653_20 or k141_727_25 or k141_834_9 | -
Formamide transport via diffusion extracellular to periplasm | Formamide [extracellular space] ⇌ Formamide [periplasm] | several | - | k141_1241_2 or k141_143_21 or k141_1653_20 or k141_727_25 | -
Formate transport via diffusion (extracellular to periplasm) | Formate [extracellular space] ⇌ Formate [periplasm] | several | - | k141_1241_2 or k141_143_21 or k141_1653_20 or k141_727_25 or k141_834_9 | -
Fructoselysine transporter via diffusion (extracellular) | Fructoselysine [extracellular space] ⇌ Fructoselysine [periplasm] | several | - | k141_1241_2 or k141_143_21 or k141_1653_20 or k141_727_25 or k141_834_9 | -
D-fructuronate transport via diffusion (extracellular) | D-Fructuronate [extracellular space] ⇌ D-Fructuronate [periplasm] | several | - | k141_1241_2 or k141_143_21 or k141_1653_20 or k141_727_25 or k141_834_9 | -
D-fructose transport via diffusion (extracellular to periplasm) | D-Fructose [extracellular space] ⇌ D-Fructose [periplasm] | several | - | k141_1241_2 or k141_143_21 or k141_1653_20 or k141_727_25 or k141_834_9 | -
L-fucose transport via diffusion (extracellular to periplasm) | L-Fucose [extracellular space] ⇌ L-Fucose [periplasm] | several | - | k141_1241_2 or k141_143_21 or k141_1653_20 or k141_727_25 or k141_834_9 | -
Fumarate transport via diffusion (extracellular to periplasm) | Fumarate [extracellular space] ⇌ Fumarate [periplasm] | several | - | k141_1241_2 or k141_143_21 or k141_1653_20 or k141_727_25 or k141_834_9 | -
Fusidic acid transport via diffusion (extracellular to periplasm) | Fusidic acid [extracellular space] ⇌ Fusidic acid [periplasm] | several | - | k141_1241_2 or k141_143_21 or k141_1653_20 or k141_727_25 | -
D-glucose 1-phosphate transport via diffusion | D-Glucose 1-phosphate [extracellular space] ⇌ D-Glucose 1-phosphate [periplasm] | several | - | k141_1241_2 or k141_143_21 or k141_1653_20 or k141_727_25 or k141_834_9 | -
Glycero-3-phosphocholine transport via diffusion (extracellular to periplasm) | Sn-Glycero-3-phosphocholine [extracellular space] ⇌ Sn-Glycero-3-phosphocholine [periplasm] | several | - | k141_1241_2 or k141_143_21 or k141_1653_20 or k141_727_25 or k141_834_9 | -
Glycero-3-phosphoethanolamine transport via diffusion (extracellular to periplasm) | Sn-Glycero-3-phosphoethanolamine [extracellular space] ⇌ Sn-Glycero-3-phosphoethanolamine [periplasm] | several | - | k141_1241_2 or k141_143_21 or k141_1653_20 or k141_727_25 or k141_834_9 | -
Glycerophoglycerol transport via diffusion (extracellular to periplasm) | Glycerophosphoglycerol [extracellular space] ⇌ Glycerophosphoglycerol [periplasm] | several | - | k141_1241_2 or k141_143_21 or k141_1653_20 or k141_727_25 or k141_834_9 | -
Glycero-3-phospho-1-inositol transport via diffusion (extracellular to periplasm) | Sn-Glycero-3-phospho-1-inositol [extracellular space] ⇌ Sn-Glycero-3-phospho-1-inositol [periplasm] | several | - | k141_1241_2 or k141_143_21 or k141_1653_20 or k141_727_25 or k141_834_9 | -
Glycerophosphserine transport via diffusion (extracellular to periplasm) | Glycerophosphoserine [extracellular space] ⇌ Glycerophosphoserine [periplasm] | several | - | k141_1241_2 or k141_143_21 or k141_1653_20 or k141_727_25 or k141_834_9 | -
Glucose 6-phosphate transport via diffusion (extracellular to periplasm) | D-Glucose 6-phosphate [extracellular space] ⇌ D-Glucose 6-phosphate [periplasm] | several | - | k141_1241_2 or k141_143_21 or k141_1653_20 or k141_727_25 or k141_834_9 | -
D-galactose 1-phosphate transport via diffusion (extracellular to periplasm) | Alpha-D-Galactose 1-phosphate [extracellular space] ⇌ Alpha-D-Galactose 1-phosphate [periplasm] | several | - | k141_1241_2 or k141_143_21 or k141_1653_20 or k141_727_25 or k141_834_9 | -
D Galactosamine transport transport via diffusion extracellular to periplasm | D Galactosamine C6H13NO5 [extracellular space] ⇌ D Galactosamine C6H13NO5 [periplasm] | several | - | k141_1241_2 or k141_143_21 or k141_1653_20 or k141_727_25 | -
Beta D-galactose transport via diffusion (extracellular to periplasm) | Beta D-Galactose [extracellular space] ⇌ Beta D-Galactose [periplasm] | several | - | k141_1241_2 or k141_143_21 or k141_1653_20 or k141_727_25 or k141_834_9 | -
L-galactonate transport via diffusion (extracellular to periplasm) | L-Galactonate [extracellular space] ⇌ L-Galactonate [periplasm] | several | - | k141_1241_2 or k141_143_21 or k141_1653_20 or k141_727_25 or k141_834_9 | -
D-galactonate transport via diffusion (extracellular to periplasm) | D-Galactonate [extracellular space] ⇌ D-Galactonate [periplasm] | several | - | k141_1241_2 or k141_143_21 or k141_1653_20 or k141_727_25 or k141_834_9 | -
D-galactarte transport via diffusion (extracellular to periplasm) | D-Galactarate [extracellular space] ⇌ D-Galactarate [periplasm] | several | - | k141_1241_2 or k141_143_21 or k141_1653_20 or k141_727_25 or k141_834_9 | -
Galactitol transport via diffusion (extracellular to periplasm) | Galactitol [extracellular space] ⇌ Galactitol [periplasm] | several | - | k141_1241_2 or k141_143_21 or k141_1653_20 or k141_727_25 or k141_834_9 | -
D-galacturonate transport via diffusion (extracellular to periplasm) | D-Galacturonate [extracellular space] ⇌ D-Galacturonate [periplasm] | several | - | k141_1241_2 or k141_143_21 or k141_1653_20 or k141_727_25 or k141_834_9 | -
D-galactose transport via diffusion (extracellular to periplasm) | D-Galactose [extracellular space] ⇌ D-Galactose [periplasm] | several | - | k141_1241_2 or k141_143_21 or k141_1653_20 or k141_727_25 or k141_834_9 | -
D-glucosamine 6-phosphate transport via diffusion (extracellular to periplasm) | D-Glucosamine 6-phosphate [extracellular space] ⇌ D-Glucosamine 6-phosphate [periplasm] | several | - | k141_1241_2 or k141_143_21 or k141_1653_20 or k141_727_25 or k141_834_9 | -
D-glucosamine transport via diffusion (extracellular to periplasm) | D-Glucosamine [extracellular space] ⇌ D-Glucosamine [periplasm] | several | - | k141_1241_2 or k141_143_21 or k141_1653_20 or k141_727_25 or k141_834_9 | -
Gamma-butyrobetaine transport via diffusion (extracellular to periplasm) | Gamma-butyrobetaine [extracellular space] ⇌ Gamma-butyrobetaine [periplasm] | several | - | k141_1241_2 or k141_143_21 or k141_1653_20 or k141_727_25 | -
GDP transport via diffusion (extracellular to periplasm) | GDP [extracellular space] ⇌ GDP [periplasm] | several | - | k141_1241_2 or k141_143_21 or k141_1653_20 or k141_727_25 or k141_834_9 | -
D-gluconate transport via diffusion (extracellular to periplasm) | D-Gluconate [extracellular space] ⇌ D-Gluconate [periplasm] | several | - | k141_1241_2 or k141_143_21 or k141_1653_20 or k141_727_25 or k141_834_9 | -
D-glucarate transport via diffusion (extracellular to periplasm) | D-Glucarate [extracellular space] ⇌ D-Glucarate [periplasm] | several | - | k141_1241_2 or k141_143_21 or k141_1653_20 or k141_727_25 or k141_834_9 | -
D-glucuronate 1-phosphate transport via diffusion (extracellular to periplasm) | D-Glucuronate 1-phosphate [extracellular space] ⇌ D-Glucuronate 1-phosphate [periplasm] | several | - | k141_1241_2 or k141_143_21 or k141_1653_20 or k141_727_25 or k141_834_9 | -
D-glucuronat transport via diffusion (extracellular to periplasm) | D-Glucuronate [extracellular space] ⇌ D-Glucuronate [periplasm] | several | - | k141_1241_2 or k141_143_21 or k141_1653_20 or k141_727_25 or k141_834_9 | -
Glucose transport via diffusion (extracellular to periplasm) | D-Glucose [extracellular space] ⇌ D-Glucose [periplasm] | several | - | k141_1241_2 or k141_143_21 or k141_1653_20 or k141_727_25 | -
L-glutamine transport via diffusion (extracellular to periplasm) | L-Glutamine [extracellular space] ⇌ L-Glutamine [periplasm] | several | - | k141_1241_2 or k141_143_21 or k141_1653_20 or k141_727_25 or k141_834_9 | -
L-glutamate transport via diffusion (extracellular to periplasm) | L-Glutamate [extracellular space] ⇌ L-Glutamate [periplasm] | several | - | k141_1241_2 or k141_143_21 or k141_1653_20 or k141_727_25 or k141_834_9 | -